bg11-EX_photon_e127.48-EX_fe2_e6.61eminus05-EX_fe3_e6.02eminus05-wt_28h_mv_30Context_Model (extrevaro/e-merlin): Pyruvate metabolism
Organism: an organism or community that the file does not name
4 reactions and 4 genes.
The model file names no subsystems; reactions are grouped by the subsystem or pathway that their identifiers have in BiGG, VMH, KEGG or MetaCyc, so a group may be only a fragment of its pathway.

1. Acetate kinase (ACKr), EC 2.7.2.1, 2.7.2.15
   ATP C10H12N5O13P3 + Acetate ⇌ ADP C10H12N5O10P2 + Acetyl phosphate  (cytosol)
   Genes: SGL_RS05025

2. Phosphotransacetylase (PTAr), EC 2.3.1.8
   Acetyl-CoA + Phosphate ⇌ CoA + Acetyl phosphate  (cytosol)
   Genes: SGL_RS07720

3. D-Lactaldehyde NAD+ oxidoreductase (glutathione-formylating) (LALDO)
   NAD+ + Reduced glutathione + D-Lactaldehyde ⇌ H+ + NADH + (R)-S-Lactoylglutathione  (cytosol)
   Genes: SGL_RS04900

4. D-lactate dehydrogenase (LDH_D), EC 1.1.1.28
   NAD+ + D-Lactate ⇌ H+ + NADH + Pyruvate  (cytosol)
   Genes: SGL_RS17385

Genes: SGL_RS05025, SGL_RS04900, SGL_RS17385, SGL_RS07720